One subsystem of L_lactis_3A (DriesClose/Validation-PaRMMoSaHN), a genome-scale metabolic model of an organism or community that the file does not name: 4 reactions and 3 genes.

1. L-methionine methanethiol-lyase (deaminating;2-oxobutanoate-forming), EC 4.4.1.11
   H2O + L-Methionine -> NH3 + MTTL + 2-Oxobutyrate  (cytosol)
   Genes: EABAIN_00305 or EABAIN_04230 or EABAIN_10765

2. Selenomethionine methanethiol-lyase (deaminating), EC 4.4.1.1, 4.2.1.15
   H2O + Selenomethionine <-> NH3 + 2-Oxobutyrate + Methaneselenol  (cytosol)
   Genes: EABAIN_00305 or EABAIN_04230 or EABAIN_10765

3. L-methionine methanethiol-lyase, EC 4.4.1.11
   L-Methionine <-> MTTL + 2-Aminobut-2-enoate  (cytosol)
   Genes: EABAIN_00305 or EABAIN_04230 or EABAIN_10765

4. 2-Aminobut-2-enoate aminohydrolase (spontaneous), EC 4.4.1.1, 4.2.1.15
   H2O + 2-Aminobut-2-enoate -> NH3 + 2-Oxobutyrate  (cytosol)
   Genes: EABAIN_00305 or EABAIN_04230 or EABAIN_10765

Subsystem: seleno-amino acid detoxification and volatilization I